Lactobacillus acidipiscis strain DSM 15353 (Tjmoutinho/Lactobacillus): Butanoate metabolism
Organism: Ligilactobacillus acidipiscis
4 reactions and 4 genes.
The model file names no subsystems; reactions are grouped by the subsystem or pathway that their identifiers have in BiGG, VMH, KEGG or MetaCyc, so a group may be only a fragment of its pathway.

- NAD + BDOH <=> NADH + H+ + ACTN in the cytosol. (R,R)-Butane-2,3-diol:NAD+ oxidoreductase (EC 1.1.1.4), encoded by 89059_._3_._peg_._1327 or 89059_._3_._peg_._293.
- ACTN <=> (S)-Acetoin in the cytosol. (R)-Acetoin racemase (EC 5.1.2.4), encoded by 89059_._3_._peg_._1470.
- NAD + ACTN <=> NADH + H+ + DTYL in the cytosol. Acetoin:NAD+ oxidoreductase (EC 1.1.1.-, 1.1.1.304, 1.1.1.5), encoded by 89059_._3_._peg_._1327 or 89059_._3_._peg_._293.
- NADH + H+ + Butanal <=> NAD + n-Butanol in the cytosol. rxn02527 (EC 1.1.1.-), encoded by 89059_._3_._peg_._149.

Genes: 89059_._3_._peg_._1327, 89059_._3_._peg_._293, 89059_._3_._peg_._1470, 89059_._3_._peg_._149